Beta oxidation of odd-chain fatty acids (mitochondrial) in Homo sapiens
Subsystem of blankName (saracardoso/Metabolic_Models), a genome-scale metabolic model of Homo sapiens. It holds 38 reactions and 12 genes.

- FAD + heneicosanoyl-CoA => (2E)-heneicosenoyl-CoA + FADH2 in the mitochondria. MAR03170 (EC 1.3.8.7, 1.3.8.8, 1.3.8.9, 1.3.99.-), encoded by ACADVL or ACADL or ACADM or ACAD9.
- (2E)-heneicosenoyl-CoA + H2O => 3-hydroxyheneicosanoyl-CoA in the mitochondria. MAR03171 (EC 4.2.1.17), encoded by HADHA and EHHADH and ECHS1.
- 3-hydroxyheneicosanoyl-CoA + NAD+ => 3-oxoheneicosanoyl-CoA + H+ + NADH in the mitochondria. MAR03172 (EC 1.1.1.35, 1.1.1.211), encoded by HSD17B10 and HADHA and HADH.
- 3-oxoheneicosanoyl-CoA + CoA => acetyl-CoA + nonadecanoyl-CoA in the mitochondria. MAR03173 (EC 2.3.1.16, 1.1.1.211), encoded by HADHA and HADHB and ACAA2.
- FAD + nonadecanoyl-CoA => (2E)-nonadecenoyl-CoA + FADH2 in the mitochondria. MAR03174 (EC 1.3.8.7, 1.3.8.8, 1.3.8.9, 1.3.99.-), encoded by ACADVL or ACADL or ACADM or ACAD9.
- (2E)-nonadecenoyl-CoA + H2O => 3-hydroxynonadecanoyl-CoA in the mitochondria. MAR03175 (EC 4.2.1.17), encoded by HADHA and EHHADH and ECHS1.
- 3-hydroxynonadecanoyl-CoA + NAD+ => 3-oxononadecanoyl-CoA + H+ + NADH in the mitochondria. MAR03176 (EC 1.1.1.35, 1.1.1.211), encoded by HSD17B10 and HADHA and HADH.
- 3-oxononadecanoyl-CoA + CoA => acetyl-CoA + heptadecanoyl-CoA in the mitochondria. MAR03177 (EC 2.3.1.16, 1.1.1.211), encoded by HADHA and HADHB and ACAA2.
- FAD + heptadecanoyl-CoA => (2E)-heptadecenoyl-CoA + FADH2 in the mitochondria. MAR03178 (EC 1.3.8.7, 1.3.8.8, 1.3.8.9, 1.3.99.-), encoded by ACADVL or ACADL or ACADM or ACAD9.
- (2E)-heptadecenoyl-CoA + H2O => 3-hydroxyheptadecanoyl-CoA in the mitochondria. MAR03179 (EC 4.2.1.17), encoded by HADHA and EHHADH and ECHS1.
- 3-hydroxyheptadecanoyl-CoA + NAD+ => 3-oxoheptadecanoyl-CoA + H+ + NADH in the mitochondria. MAR03180 (EC 1.1.1.35, 1.1.1.211), encoded by HSD17B10 and HADHA and HADH.
- 3-oxoheptadecanoyl-CoA + CoA => acetyl-CoA + pentadecanoyl-CoA in the mitochondria. MAR03181 (EC 2.3.1.16, 1.1.1.211), encoded by HADHA and HADHB and ACAA2.
- FAD + pentadecanoyl-CoA => (2E)-pentadecenoyl-CoA + FADH2 in the mitochondria. MAR03182 (EC 1.3.8.7, 1.3.8.8, 1.3.8.9, 1.3.99.-), encoded by ACADVL or ACADL or ACADM or ACAD9.
- (2E)-pentadecenoyl-CoA + H2O => 3-hydroxypentadecanoyl-CoA in the mitochondria. MAR03183 (EC 4.2.1.17), encoded by HADHA and EHHADH and ECHS1.
- 3-hydroxypentadecanoyl-CoA + NAD+ => 3-oxopentadecanoyl-CoA + H+ + NADH in the mitochondria. MAR03184 (EC 1.1.1.35, 1.1.1.211), encoded by HSD17B10 and HADHA and HADH.
- 3-oxopentadecanoyl-CoA + CoA => acetyl-CoA + tridecanoyl-CoA in the mitochondria. MAR03185 (EC 2.3.1.16, 1.1.1.211), encoded by HADHA and HADHB and ACAA2.
- FAD + tridecanoyl-CoA => (2E)-tridecenoyl-CoA + FADH2 in the mitochondria. MAR03186 (EC 1.3.8.7, 1.3.8.8, 1.3.8.9, 1.3.99.-), encoded by ACADVL or ACADL or ACADM or ACAD9.
- (2E)-tridecenoyl-CoA + H2O => 3-hydroxytridecanoyl-CoA in the mitochondria. MAR03187 (EC 4.2.1.17), encoded by HADHA and EHHADH and ECHS1.
- 3-hydroxytridecanoyl-CoA + NAD+ => 3-oxotridecanoyl-CoA + H+ + NADH in the mitochondria. MAR03188 (EC 1.1.1.35, 1.1.1.211), encoded by HSD17B10 and HADHA and HADH.
- 3-oxotridecanoyl-CoA + CoA => acetyl-CoA + undecanoyl-CoA in the mitochondria. MAR03189 (EC 2.3.1.16, 1.1.1.211), encoded by HADHA and HADHB and ACAA2.
- FAD + undecanoyl-CoA => (2E)-undecenoyl-CoA + FADH2 in the mitochondria. MAR03190 (EC 1.3.8.7, 1.3.99.-), encoded by ACADM or ACAD9.
- (2E)-undecenoyl-CoA + H2O => 3-hydroxyundecanoyl-CoA in the mitochondria. MAR03191 (EC 4.2.1.17), encoded by HADHA and EHHADH and ECHS1.
- 3-hydroxyundecanoyl-CoA + NAD+ => 3-oxoundecanoyl-CoA + H+ + NADH in the mitochondria. MAR03192 (EC 1.1.1.35, 1.1.1.211), encoded by HSD17B10 and HADHA and HADH.
- 3-oxoundecanoyl-CoA + CoA => acetyl-CoA + nonanoyl-CoA in the mitochondria. MAR03193 (EC 2.3.1.16, 1.1.1.211), encoded by HADHA and HADHB and ACAA2.
- FAD + nonanoyl-CoA => (2E)-nonenoyl-CoA + FADH2 in the mitochondria. MAR03194 (EC 1.3.8.7, 1.3.99.-), encoded by ACADM or ACAD9.
- (2E)-nonenoyl-CoA + H2O => 3-hydroxynonanoyl-CoA in the mitochondria. MAR03195 (EC 4.2.1.17), encoded by HADHA and EHHADH and ECHS1.
- 3-hydroxynonanoyl-CoA + NAD+ => 3-oxononanoyl-CoA + H+ + NADH in the mitochondria. MAR03196 (EC 1.1.1.35, 1.1.1.211), encoded by HSD17B10 and HADHA and HADH.
- 3-oxononanoyl-CoA + CoA => acetyl-CoA + heptanoyl-CoA in the mitochondria. MAR03197 (EC 2.3.1.16, 1.1.1.211), encoded by HADHA and HADHB and ACAA2.
- FAD + heptanoyl-CoA => (2E)-heptenoyl-CoA + FADH2 in the mitochondria. MAR03198 (EC 1.3.8.7, 1.3.99.-), encoded by ACADM or ACAD9.
- (2E)-heptenoyl-CoA + H2O => 3-hydroxyheptanoyl-CoA in the mitochondria. MAR03199 (EC 4.2.1.17), encoded by HADHA and EHHADH and ECHS1.
- 3-hydroxyheptanoyl-CoA + NAD+ => 3-oxoheptanoyl-CoA + H+ + NADH in the mitochondria. MAR03200 (EC 1.1.1.35, 1.1.1.211), encoded by HSD17B10 and HADHA and HADH.
- 3-oxoheptanoyl-CoA + CoA => acetyl-CoA + pentanoyl-CoA in the mitochondria. MAR03201 (EC 2.3.1.16, 1.1.1.211), encoded by HADHA and HADHB and ACAA2.
- FAD + pentanoyl-CoA => (2E)-pentenoyl-CoA + FADH2 in the mitochondria. MAR03202 (EC 1.3.8.5), encoded by ACADSB.
- (2E)-pentenoyl-CoA + H2O => 3-hydroxypentanoyl-CoA in the mitochondria. MAR03203 (EC 4.2.1.17), encoded by HADHA and EHHADH and ECHS1.
- 3-hydroxypentanoyl-CoA + NAD+ => 3-oxopentanoyl-CoA + H+ + NADH in the mitochondria. MAR03204 (EC 1.1.1.35, 1.1.1.211), encoded by HSD17B10 and HADHA and HADH.
- 3-oxopentanoyl-CoA + CoA => acetyl-CoA + propanoyl-CoA in the mitochondria. MAR03205 (EC 2.3.1.16, 1.1.1.211), encoded by HADHA and HADHB and ACAA2.
- (10Z)-heptadecenoyl-CoA + 7 CoA + 6 FAD + 7 H2O + 7 NAD+ => 7 acetyl-CoA + 6 FADH2 + 7 H+ + 7 NADH + propanoyl-CoA in the mitochondria. MAR03396, no gene assigned. Closed in the default model.
- 9-heptadecenoyl-CoA + 7 CoA + 6 FAD + 7 H2O + 7 NAD+ => 7 acetyl-CoA + 6 FADH2 + 7 H+ + 7 NADH + propanoyl-CoA in the mitochondria. MAR03397, no gene assigned. Closed in the default model.

Genes: ACADVL, ACADL, ACADM, ACAD9, HADHA, EHHADH, ECHS1, HSD17B10, HADH, HADHB, ACAA2, ACADSB